One subsystem of KBase model GCF_001620305.1, a genome-scale metabolic model of Rhodococcoides fascians D188: 7 reactions and 9 genes.
The model file names no subsystems; reactions are grouped by the subsystem or pathway that their identifiers have in BiGG, VMH, KEGG or MetaCyc, so a group may be only a fragment of its pathway.

1. 5-methyltetrahydrofolate:NADP+ oxidoreductase, EC 1.5.1.20
   NADP + 5-Methyltetrahydrofolate <=> NADPH + H+ + 5-10-Methylenetetrahydrofolate  (cytosol)
   Genes: A3L23_RS19405
   KEGG R01224

2. 5,10-methylenetetrahydrofolate:NADP+ oxidoreductase, EC 1.5.1.5
   NADP + 5-10-Methylenetetrahydrofolate <=> NADPH + 5-10-Methenyltetrahydrofolate  (cytosol)
   Genes: A3L23_RS10470 and A3L23_RS00765
   KEGG R01220

3. 5,10-Methenyltetrahydrofolate 5-hydrolase(decyclizing), EC 3.5.4.9
   H2O + 5-10-Methenyltetrahydrofolate <=> H+ + 10-Formyltetrahydrofolate  (cytosol)
   Genes: A3L23_RS10470 and A3L23_RS00765
   KEGG R01655

4. 5-methyltetrahydrofolate:NAD+ oxidoreductase, EC 1.5.1.20
   NAD + 5-Methyltetrahydrofolate <=> NADH + H+ + 5-10-Methylenetetrahydrofolate  (cytosol)
   Genes: A3L23_RS19405
   KEGG R07168

5. 5-Formyltetrahydrofolate cyclo-ligase (ADP-forming), EC 6.3.3.2
   ATP + 5-Formyltetrahydrofolate => ADP + Phosphate + 5-10-Methenyltetrahydrofolate  (cytosol)
   Genes: A3L23_RS02825
   KEGG R02301

6. 5,6,7,8-Tetrahydrofolate:NADP+ oxidoreductase, EC 1.5.1.3
   NADP + Tetrahydrofolate <=> NADPH + H+ + Dihydrofolate  (cytosol)
   Genes: A3L23_RS20515 and A3L23_RS12015 and A3L23_RS03160 and A3L23_RS15780 and A3L23_RS11420
   KEGG R00939

7. Dihydrofolate:NADP+ oxidoreductase, EC 1.5.1.3
   NADP + Dihydrofolate <=> NADPH + H+ + Folate  (cytosol)
   Genes: A3L23_RS20515 and A3L23_RS12015 and A3L23_RS03160 and A3L23_RS15780 and A3L23_RS11420
   KEGG R02236

Subsystem: One carbon pool by folate